# Lysine biosynthesis - Pseudomonas sp. RU47
KEGG pathway psru00300
Organism: Pseudomonas sp. RU47 (Prokaryotes > Bacteria > other Gammaproteobacteria > Pseudomonas)
Genes are placed on KEGG's reference pathway by orthology. The organism may not use every step.
Only part of this genome's gene assignments is listed here.
Class: Metabolism > Amino acid metabolism

## Reactions
L-Aspartate => 4-Phospho-L-aspartate. ATP + L-Aspartate <=> ADP + 4-Phospho-L-aspartate (R00480, EC 2.7.2.4). Catalysed by aspartate kinase: CCX46_22555.
4-Phospho-L-aspartate => L-Aspartate 4-semialdehyde. L-Aspartate 4-semialdehyde + Orthophosphate + NADP+ <=> 4-Phospho-L-aspartate + NADPH + H+ (R02291, EC 1.2.1.11). Catalysed by aspartate-semialdehyde dehydrogenase: asd (CCX46_10060).
2,3,4,5-Tetrahydrodipicolinate => N-Succinyl-2-L-amino-6-oxoheptanedioate. Succinyl-CoA + 2,3,4,5-Tetrahydrodipicolinate + H2O <=> CoA + N-Succinyl-2-L-amino-6-oxoheptanedioate (R04365, EC 2.3.1.117). Catalysed by 2,3,4,5-tetrahydropyridine-2,6-dicarboxylate N-succinyltransferase: dapD (CCX46_05590).
N-Succinyl-2-L-amino-6-oxoheptanedioate <=> N-Succinyl-LL-2,6-diaminoheptanedioate. N-Succinyl-LL-2,6-diaminoheptanedioate + 2-Oxoglutarate <=> N-Succinyl-2-L-amino-6-oxoheptanedioate + L-Glutamate (R04475, EC 2.6.1.17). Catalysed by acetylornithine/N-succinyldiaminopimelate aminotransferase: CCX46_24470, CCX46_27360.

## Modules complete in this genome
Lysine biosynthesis, succinyl-DAP pathway, aspartate => lysine (M00016)
